Beta oxidation of branched-chain fatty acids (mitochondrial) in Homo sapiens
Subsystem of ecModel (SysBioChalmers/EnzymeConstrained_humanModels), a genome-scale metabolic model of Homo sapiens. It holds 13 reactions and 9 genes.
The model file names no subsystems; reactions are grouped by the subsystem or pathway that their identifiers have in BiGG, VMH, KEGG or MetaCyc, so a group may be only a fragment of its pathway.

1. (arm) (arm_HMR_3522)
   4(R),8-dimethyl-nonanoyl-CoA + FAD -> pmet_HMR_3522  (mitochondria)
   Genes: ACADL or ACADM

2. (arm) (arm_HMR_3523)
   4(R),8-dimethyl-trans-2-nonenoyl-CoA + H2O -> pmet_HMR_3523  (mitochondria)
   Genes: HADHA or ECHS1

3. (arm) (arm_HMR_3524)
   3(S)-hydroxy-4(R),8-dimethyl-nonanoyl-CoA + NAD+ -> pmet_HMR_3524  (mitochondria)
   Genes: HSD17B10 or HADHA or HADH

4. (arm) (arm_HMR_3525)
   3-oxo-4(R),8-dimethyl-nonanoyl-CoA + CoA -> pmet_HMR_3525  (mitochondria)
   Genes: HADHA or HADHB or ACAA2

5. (No1) (HMR_3526No1)
   2(R),6-dimethyl-heptanoyl-CoA [mitochondria] + 4.56121e-06 prot_Q9UHK6 [extracellular] -> 2(S),6-dimethyl-heptanoyl-CoA [mitochondria]
   Genes: AMACR

6. (arm) (arm_HMR_3527)
   2(S),6-dimethyl-heptanoyl-CoA + FAD -> pmet_HMR_3527  (mitochondria)
   Genes: ACADL or ACADM

7. (arm) (arm_HMR_3528)
   2,6-dimethyl-trans-2-heptenoyl-CoA + H2O -> pmet_HMR_3528  (mitochondria)
   Genes: HADHA or ECHS1

8. (arm) (arm_HMR_3529)
   3(S)-hydroxy-2(S),6-dimethyl-heptanoyl-CoA + NAD+ -> pmet_HMR_3529  (mitochondria)
   Genes: HSD17B10 or HADHA or HADH

9. (arm) (arm_HMR_3530)
   3-oxo-(2S)-methylisocapryloyl-CoA + CoA -> pmet_HMR_3530  (mitochondria)
   Genes: HADHA or HADHB or ACAA2

10. (arm) (arm_HMR_3531)
   4-methyl-pentanoyl-CoA + FAD -> pmet_HMR_3531  (mitochondria)
   Genes: ACADL or ACADM

11. (arm) (arm_HMR_3532)
   4-methyl-trans-2-pentenoyl-CoA + H2O -> pmet_HMR_3532  (mitochondria)
   Genes: HADHA or ECHS1

12. (arm) (arm_HMR_3533)
   3(S)-hydroxy-4-methyl-pentanoyl-CoA + NAD+ -> pmet_HMR_3533  (mitochondria)
   Genes: HSD17B10 or HADHA or HADH

13. (arm) (arm_HMR_3534)
   3-oxo-4-methyl-pentanoyl-CoA + CoA -> pmet_HMR_3534  (mitochondria)
   Genes: HADHA or HADHB or ACAA2